AGORA2 Salmonella enterica subsp enterica serovar Enteritidis str 622731 39: Valine, leucine, and isoleucine metabolism
Organism: Salmonella enterica subsp enterica serovar Enteritidis str 622731 39
31 reactions and 33 genes.

reaction | equation | compartment | EC | gene rule | PMID
ACOADH2: acyl-CoA dehydrogenase (Isobutiryl-CoA) | 2 isobutyryl-CoA(4-) + O2 => 2 2-Methylprop-2-enoyl-CoA + 2 H2O | cytosol | 1.3.8.1 | SEEE3139_RS31695 | -
IBCOAMPO: 2-Methylpropanoyl-coa[c]:(acceptor) 2,3-oxidoreductase | FAD + isobutyryl-CoA(4-) <=> 2-Methylprop-2-enoyl-CoA + FADH2 | cytosol | 1.3.8.1, 1.3.8.7, 1.3.99.12 | SEEE3139_RS32310 | -
DHAD1: dihydroxy-acid dehydratase (2,3-dihydroxy-3-methylbutanoate) | (R)-2,3-Dihydroxy-3-methylbutanoate => 3-methyl-2-oxobutanoate + H2O | cytosol | 4.2.1.9 | 887064.3.3094.peg or 887064.3.765.peg | -
3MOBS: 3-methyl-2-oxobutanoate synthase | 3-Carboxy-3-hydroxy-4-methylpentanoate + CoA + H+ <=> 3-methyl-2-oxobutanoate + Acetyl-CoA + H2O | cytosol | 2.3.3.13, 4.1.3.12 | 887064.3.230.peg | -
VALTA: Valine Transaminase | 2-Oxoglutarate + L-valine <=> 3-methyl-2-oxobutanoate + L-glutamate | cytosol | 2.6.1.42, 2.6.1.6 | 887064.3.3095_18.peg | -
VPAMTr: Valine-pyruvate aminotransferase, reversible | Pyruvate + L-valine <=> 3-methyl-2-oxobutanoate + L-alanine | cytosol | 2.6.1.66 | 887064.3.914.peg | -
ILETA: Isoleucine Transaminase | 2-Oxoglutarate + L-isoleucine <=> 3-methyl-2-oxopentanoate + L-glutamate | cytosol | 2.6.1.42 | 887064.3.3095_18.peg | -
OIVD3: 2-oxoisovalerate dehydrogenase (acylating; 3-methyl-2-oxopentanoate) | 3-methyl-2-oxopentanoate + CoA + NAD+ => 2-methylbutanoyl-CoA(4-) + CO2 + NADH | cytosol | 1.2.1.25 | - | -
2MECOAOX: (S)-2-methylbutanoyl-coa[c]:acceptor 2,3-oxidoreductase | 2-methylbutanoyl-CoA(4-) + FAD <=> 2-methylcrotonoyl-CoA(4-) + FADH2 | cytosol | 1.3.8.1, 1.3.8.7, 1.3.99.12 | SEEE3139_RS32310 | -
ACOAD20: (S)-2-methylbutanoyl-CoA:oxygen 2,3-oxidoreductase | 2 2-methylbutanoyl-CoA(4-) + O2 => 2 2-methylcrotonoyl-CoA(4-) + 2 H2O | cytosol | 1.3.8.1 | SEEE3139_RS31695 | -
LEUTA: Leucine Transaminase | 2-Oxoglutarate + L-leucine <=> 4-methyl-2-oxopentanoate + L-glutamate | cytosol | 2.6.1.42, 2.6.1.6, 2.6.1.67 | 887064.3.3095_18.peg | -
OIVD1r: 2-oxoisovalerate dehydrogenase (acylating; 4-methyl-2-oxopentaoate) | 4-methyl-2-oxopentanoate + CoA + NAD+ <=> CO2 + Isovaleryl-CoA + NADH | cytosol | 1.2.1.25 | - | -
HIBD: 3 hydroxyisobutyrate dehydrogenase | 3-hydroxy-2-methylpropanoate + NAD+ => 2-methyl-3-oxopropanoate + H+ + NADH | cytosol | 1.1.1.31 | SEEE3139_RS38295 or SEEE3139_RS29250 | -
IPMD2: (2R,3S)-3-methylmalate:NAD+ oxidoreductase | D-erythro-3-Methylmalate + NAD+ => 2-Oxobutanoate + CO2 + NADH | cytosol | - | 887064.3.229.peg | -
ACHBPL: (S)-2-Aceto-2-hydroxybutanoate pyruvate-lyase (carboxylating) | 2-Oxobutanoate + Hydroxy ethyl Thiamin diphosphate <=> (S)-2-Aceto-2-hydroxybutanoate + Thiamine diphosphate | cytosol | 2.2.1.6 | 887064.3.232_6.peg or 887064.3.233_7.peg or 887064.3.3096_7.peg or 887064.3.3097_6.peg or 887064.3.3992_7.peg or 887064.3.3993_6.peg | -
2AHBUTI: (S)-2-Aceto-2-hydroxybutanoate isomerase | (S)-2-Aceto-2-hydroxybutanoate <=> (R)-3-Hydroxy-3-methyl-2-oxopentanoate | cytosol | 1.1.1.86, 5.4.99.3 | SEEE3139_RS38640 | -
23DHMPO: (R)-2,3-Dihydroxy-3-methylpentanoate:NADP+ oxidoreductase | (R)-2,3-Dihydroxy-3-methylpentanoate + NADP+ <=> (R)-3-Hydroxy-3-methyl-2-oxopentanoate + H+ + NADPH | cytosol | 1.1.1.86 | SEEE3139_RS38640 | -
KARA2: ketol-acid reductoisomerase (2-Acetolactate) | (S)-2-Aceto-2-hydroxybutanoate + H+ + NADPH <=> (R)-2,3-Dihydroxy-3-methylpentanoate + NADP+ | cytosol | 1.1.1.86 | 887064.3.3089.peg | -
DHAD2: Dihydroxy-acid dehydratase (2,3-dihydroxy-3-methylpentanoate) | (R)-2,3-Dihydroxy-3-methylpentanoate => 3-methyl-2-oxopentanoate + H2O | cytosol | 4.2.1.9 | 887064.3.3094.peg or 887064.3.765.peg | -
ACLS_a: pyruvatethiamin diphosphate acetaldehydetransferase | H+ + Pyruvate + Thiamine diphosphate => CO2 + Hydroxy ethyl Thiamin diphosphate | cytosol | 2.2.1.6 | SEEE3139_RS29140 or ((SEEE3139_RS25345 or SEEE3139_RS38680 or SEEE3139_RS42840) and (SEEE3139_RS42835 or SEEE3139_RS25350 or SEEE3139_RS38675)) or SEEE3139_RS25535 | -
ACLS_b: 2-Acetolactate pyruvate-lyase (carboxylating) | (S)-2-Acetolactate + Thiamine diphosphate <=> Hydroxy ethyl Thiamin diphosphate + Pyruvate | cytosol | 2.2.1.6 | 887064.3.232_6.peg or 887064.3.233_7.peg or 887064.3.3096_7.peg or 887064.3.3097_6.peg or 887064.3.3992_7.peg or 887064.3.3993_6.peg | -
LPAMS: Lipoamide synthase | S-Acetyldihydrolipoamide + Thiamine diphosphate => Hydroxy ethyl Thiamin diphosphate + lipoamide | cytosol | 1.2.4.1 | SEEE3139_RS25535 | -
IPMDr: 3-isopropylmalate dehydrogenase (EC 1.1.1.85) | 3-Carboxy-2-hydroxy-4-methylpentanoate + NAD+ <=> 3-Carboxy-4-methyl-2-oxopentanoate + H+ + NADH | cytosol | 1.1.1.85 | 887064.3.229.peg | -
OMCDC: 2-Oxo-4-methyl-3-carboxypentanoate decarboxylation | 3-Carboxy-4-methyl-2-oxopentanoate + H+ => 4-methyl-2-oxopentanoate + CO2 | cytosol | 1.1.1.85 | - | -
IPPMIa: 3-isopropylmalate dehydratase | 3-Carboxy-2-hydroxy-4-methylpentanoate <=> 2-Isopropylmaleate + H2O | cytosol | 4.2.1.33 | 887064.3.1567_16.peg or 887064.3.1568_15.peg or 887064.3.227_16.peg or 887064.3.228_15.peg | -
IPPMIb: 2-isopropylmalate hydratase | 2-Isopropylmaleate + H2O <=> 3-Carboxy-3-hydroxy-4-methylpentanoate | cytosol | 4.2.1.33 | 887064.3.1567_16.peg or 887064.3.1568_15.peg or 887064.3.227_16.peg or 887064.3.228_15.peg | -
KARA1: ketol-acid reductoisomerase (2,3-dihydroxy-3-methylbutanoate) | (R)-2,3-Dihydroxy-3-methylbutanoate + NADP+ <=> (S)-2-Acetolactate + H+ + NADPH | cytosol | 1.1.1.86 | 887064.3.3089.peg | -
ALACI: (S)-2-Acetolactate isomerase | (S)-2-Acetolactate <=> 2-Oxo-3-hydroxyisovalerate | cytosol | 5.4.99.3, 1.1.1.86 | 887064.3.3089.peg | -
KARA3: ketol-acid reductoisomerase (2,3-dihydroxy-3-methylbutanoate) | (R)-2,3-Dihydroxy-3-methylbutanoate + NADP+ <=> 2-Oxo-3-hydroxyisovalerate + H+ + NADPH | cytosol | 1.1.1.86 | 887064.3.3089.peg | -
MACCOAT: 2-Methylacetyl-CoA thiolase | 2-methylacetoacetyl-CoA(4-) + CoA => Acetyl-CoA + Propanoyl-CoA | cytosol | 2.3.1.16 | SEEE3139_RS29245 or SEEE3139_RS38300 | -
MMSAD2: methylmalonate-semialdehyde dehydrogenase (propanol) | CoA + NAD+ + Propanal => H+ + NADH + Propanoyl-CoA | cytosol | 1.2.1.27 | SEEE3139_RS39635 | -